# De Novo Triacylglycerol Biosynthesis TG(20:0/18:0/i-17:0) (SMP0105491, PW106532)

Organism: Rattus norvegicus
Category: Metabolic

## Summary
A triglyceride (TG, triacylglycerol, TAG, or triacylglyceride) is an ester derived from glycerol and three fatty acids. Triglycerides are the main constituents of body fat in humans and other animals, as well as vegetable fat. They are also present in the blood to enable the bidirectional transference of adipose fat and blood glucose from the liver, and are a major component of human skin oils (Wikipedia). De novo biosynthesis of triglycerides is also known as the phosphatidic acid pathway, and it is mainly associated with the liver and adipose tissue. All membrane-localized enzymes are coloured dark green in the image. First, dihydroxyacetone phosphate (or glycerone phosphate) from glycolysis is used by the cytosolic enzyme glycerol-3-phosphate dehydrogenase [NAD(+)] to synthesize sn-glycerol 3-phosphate. Second, the mitochondrial outer membrane enzyme glycerol-3-phosphate acyltransferase esterifies an acyl-group to the sn-1 position of sn-glycerol 3-phosphate to form 1-acyl-sn-glycerol 3-phosphate (lysophosphatidic acid or LPA). The next three steps are localized to the endoplasmic reticulum membrane. The enzyme 1-acyl-sn-glycerol-3-phosphate acyltransferase converts LPA into phosphatidic acid (1,2-diacyl-sn-glycerol 3-phosphate) by esterifying an acyl-group to the sn-2 position of the glycerol backbone. Next, magnesium-dependent phosphatidate phosphatase catalyzes the conversion of phosphatidic acid into diacylglycerol. Last, the enzyme diacylglycerol O-acyltransferase synthesizes triacylglycerol from diacylglycerol and a fatty acyl-CoA.

## Reactions
1. NADH + Dihydroxyacetone phosphate + Hydrogen Ion => NAD + Glycerol 3-phosphate; catalysed by Glycerol-3-phosphate dehydrogenase [NAD(+)], cytoplasmic (Gpd1l)
2. Eicosanoyl-CoA + Glycerol 3-phosphate => Coenzyme A + LPA(20:0/0:0); catalysed by Glycerol-3-phosphate acyltransferase 2, mitochondrial (Gpat2)
3. Transport: LPA(20:0/0:0) [Mitochondrial Outer Membrane] => LPA(20:0/0:0) [Endoplasmic Reticulum Membrane]
4. LPA(20:0/0:0) + Stearoyl-CoA => Coenzyme A + PA(20:0/18:0); catalysed by 1-acylglycerol-3-phosphate O-acyltransferase 1
5. Water + PA(20:0/18:0) => DG(20:0/18:0/0:0) + Phosphate; catalysed by Lipin 2
6. DG(20:0/18:0/0:0) + Isoheptadecanoyl-CoA => Coenzyme A + TG(20:0/18:0/i-17:0); catalysed by Diacylglycerol O-acyltransferase (Dgat1)

## Linked pathways
Glycolysis via Dihydroxyacetone phosphate

## Proteins
Glycerol-3-phosphate dehydrogenase [NAD(+)] (Gpd1l, D3ZAP9); Glycerol-3-phosphate acyltransferase 2, mitochondrial (Gpat2, D3ZI76); 1-acylglycerol-3-phosphate O-acyltransferase 1; Lipin 2; Diacylglycerol O-acyltransferase 1 (Dgat1, Q9ERM3)

## Metabolites
Coenzyme A; DG(20:0/18:0/0:0); Dihydroxyacetone phosphate; Eicosanoyl-CoA; Glycerol 3-phosphate; Hydrogen Ion; Isoheptadecanoyl-CoA; LPA(20:0/0:0); NAD; NADH; PA(20:0/18:0); Phosphate; Stearoyl-CoA; TG(20:0/18:0/i-17:0); Water